One subsystem of blankName (saracardoso/Metabolic_Models), a genome-scale metabolic model of Homo sapiens: 61 reactions and 39 genes.

- arachidonate + 2 O2 → prostaglandin G2 in the endoplasmic reticulum. MAR01305 (EC 1.14.99.1), encoded by PTGS2 or PTGS1. PMID 4521806, 4776443. Closed in the default model.
- 2 H+ + prostaglandin G2 → H2O + prostaglandin H2 in the endoplasmic reticulum. MAR01307 (EC 1.14.99.1), encoded by PTGS2 or PTGS1. PMID 4514999. Closed in the default model.
- prostaglandin H2 → prostaglandin I2 in the endoplasmic reticulum. MAR01308 (EC 5.3.99.4), encoded by PTGIS. PMID 15115769. Closed in the default model.
- prostaglandin H2 → thromboxane A2 in the endoplasmic reticulum. MAR01313 (EC 5.3.99.5), encoded by TBXAS1. PMID 7925341, 11465543.
- H2O + thromboxane A2 ⇌ thromboxane B2 in the endoplasmic reticulum. MAR01315, no gene assigned.
- 6-oxo-prostaglandin F1alpha → H2O + prostaglandin I2 in the endoplasmic reticulum. MAR01310, no gene assigned. PMID 10534257. Closed in the default model.
- 11-dehydro-thromboxane B2 + H+ + NADH ⇌ NAD+ + thromboxane B2 in the cytosol. NAD Dependent 11-Hydroxythromboxane B2 Dehydrogenase, no gene assigned.
- 6-oxo-prostaglandin E1 + H+ + NADH ⇌ 6-oxo-prostaglandin F1alpha + NAD+ in the cytosol. MAR01319, no gene assigned.
- 6-oxo-prostaglandin F1alpha → H2O + prostaglandin I2 in the cytosol. MAR01318, no gene assigned. Closed in the default model.
- 6-oxo-prostaglandin F1alpha + 2 H+ + 2 NADH ⇌ H2O + 2 NAD+ + prostaglandin F1alpha in the cytosol. MAR01320, no gene assigned.
- H2O + prostaglandin A2 → prostaglandin E2 in the cytosol. MAR01321 (EC 4.2.1.-), encoded by RPP14 or SCARF2. PMID 10200320, 234423. Closed in the default model.
- H2O + prostaglandin B2 ⇌ prostaglandin E2 in the cytosol. MAR01324, no gene assigned. PMID 11447235.
- H2O + prostaglandin-PGE2-glyceryl ester ⇌ glycerol + H+ + prostaglandin E2 in the cytosol. MAR01341 (EC 3.1.-.-), no gene assigned. PMID 11447235.
- H2O + prostaglandin-PGE2-1-glyceryl ester ⇌ glycerol + H+ + prostaglandin E2 in the cytosol. MAR01342 (EC 3.1.-.-), no gene assigned. PMID 11447235.
- H2O + prostaglandin-PGE2-3-glyceryl ester ⇌ glycerol + H+ + prostaglandin E2 in the cytosol. MAR01343 (EC 3.1.-.-), no gene assigned. PMID 11447235.
- prostaglandin A2 → prostaglandin C2 in the cytosol. MAR01322 (EC 5.3.-.-), no gene assigned. PMID 234423. Closed in the default model.
- prostaglandin B2 → prostaglandin C2 in the cytosol. MAR01323 (EC 5.3.3.9), no gene assigned. PMID 234423. Closed in the default model.
- 15-keto-prostaglandin F2alpha + H+ + NADH ⇌ NAD+ + prostaglandin F2alpha in the cytosol. MAR01328, no gene assigned.
- NAD+ + prostaglandin F2alpha → H+ + NADH + prostaglandin H2 in the cytosol. MAR01325 (EC 1.1.1.188), encoded by AKR1C3.
- prostaglandin H2 → prostaglandin E2 in the cytosol. MAR01312 (EC 5.3.99.3), encoded by PTGES3 or PTGES2 or PTGES. PMID 10922363. Closed in the default model.
- prostaglandin H2 → prostaglandin D2 in the cytosol. MAR01330 (EC 5.3.99.2), encoded by PTGDS or HPGDS. Closed in the default model.
- H+ + NADPH + prostaglandin D2 ⇌ NADP+ + prostaglandin F2alpha in the cytosol. MAR01329 (EC 1.1.1.188), encoded by AKR1C3.
- NADP+ + prostaglandin F2alpha → H+ + NADPH + prostaglandin H2 in the cytosol. MAR01326 (EC 1.1.1.188), encoded by AKR1C3. PMID 12543809, 7948008. Closed in the default model.
- 12(S)-HHT + H+ + malonic-dialdehyde ⇌ prostaglandin H2 in the cytosol. MAR01339 (EC 5.3.99.5), encoded by TBXAS1. PMID 6812567, 6440597, 11097184, 6440597.
- NADP+ + prostaglandin F2alpha → H+ + NADPH + prostaglandin E2 in the cytosol. MAR01327 (EC 1.1.1.184, 1.1.1.189), encoded by DHRS4 or CBR1 or CBR3 or AKR1C3.
- 15-dehydro-prostaglandin D2 + H+ + NADPH ⇌ NADP+ + prostaglandin D2 in the cytosol. MAR01336, no gene assigned.
- 15-deoxy-delta-12,14-PGD2 + H2O ⇌ prostaglandin D2 in the cytosol. MAR01338, no gene assigned.
- 9-deoxy-delta12-PGD2 + H2O ⇌ 2 H+ + prostaglandin D2 in the cytosol. MAR01383, no gene assigned. PMID 9755286.
- H2O + prostaglandin J2 ⇌ prostaglandin D2 in the endoplasmic reticulum. MAR01333, no gene assigned. PMID 9755286, 10200320, 10200320, 11786541, 8521498, 8521498, 11786541.
- 15-deoxy-PGD2 + H2O → prostaglandin D2 in the cytosol. MAR01334, no gene assigned. PMID 8521498, 11786541. Closed in the default model.
- delta-12-prostaglandin J2 + H2O → prostaglandin D2 in the endoplasmic reticulum. MAR01335, no gene assigned. PMID 9755286. Closed in the default model.
- 13,14-dihydro-15-keto-PGD2 ⇌ 15-dehydro-prostaglandin D2 + 2 H+ in the cytosol. MAR01337, no gene assigned.
- 15-oxo-prostaglandin E2-glyceryl ester + H+ + NADPH ⇌ NADP+ + prostaglandin-PGE2-glyceryl ester in the cytosol. MAR01344 (EC 1.1.1.141), encoded by HPGD.
- H2O + prostaglandin-PGB2-glyceryl ester ⇌ prostaglandin-PGE2-glyceryl ester in the cytosol. MAR01345, no gene assigned. PMID 11447235.
- 2-arachidonoylglycerol + H2O → arachidonate + glycerol + H+ in the cytosol. MAR01347 (EC 3.5.1.99), encoded by FAAH. PMID 12023533, 11585048. Closed in the default model.
- arachidonate + ethanolamine → anandamide + H2O in the cytosol. MAR01346 (EC 3.5.1.99), encoded by FAAH. PMID 11585048, 12023533, 12060782, 11585048.
- arachidonate + O2- → 12-peroxy-(5Z,8Z,10E,14Z)-eicosatetraenoate + H+ in the cytosol. MAR01364, no gene assigned. PMID 2123555. Closed in the default model.
- 12-peroxy-(5Z,8Z,10E,14Z)-eicosatetraenoate + ascorbate + O2 → 11,15-cyclo-12,14-cycloperoxy-8-hydroperoxy-(5Z,9E)-eicosadienoate + monodehydroascorbate in the cytosol. MAR01365, no gene assigned. PMID 2123555.
- 11,15-cyclo-12,14-cycloperoxy-8-hydroperoxy-(5Z,9E)-eicosadienoate + 4 H+ ⇌ 11,15-cyclo-8,12,14-trihydroxy-(5Z,9E)-eicosadienoic acid + H2O in the cytosol. MAR01366, no gene assigned. PMID 2123555.
- 2-arachidonoylglycerol + O2 → 12-hydroperoxyeicosatetraenoate-glyceryl-ester in the cytosol. MAR01350 (EC 1.14.99.1), encoded by PTGS2 or PTGS1. PMID 12244105.
- GSH + prostaglandin A2 ⇌ S-(PGA2)-glutathione in the cytosol. MAR01370 (EC 2.5.1.18), encoded by MGST1 or GSTO2 or GSTP1 or MGST2 or GSTT2 or GSTZ1 or GSTT2B or GSTM1 or GSTM5 or GSTM3 or MGST3 or PTGES or GSTO1 or HPGDS or GSTM4 or GSTA4 or GSTA3 or GSTA5 or GSTK1 or GSTM2 or GSTA1 or GSTA2. PMID 9755286.
- 15-deoxy-delta-12,14-PGJ2 + H2O ⇌ delta-12-prostaglandin J2 in the cytosol. MAR01374, no gene assigned.
- delta-12-prostaglandin J2 ⇌ prostaglandin J2 in the cytosol. MAR01373, no gene assigned.
- H2O + prostaglandin J2 → prostaglandin D2 in the cytosol. MAR01332, no gene assigned. PMID 9755286, 10200320, 10200320, 11786541, 8521498, 8521498, 11786541. Closed in the default model.
- GSH + prostaglandin J2 ⇌ S-(PGJ2)-glutathione in the cytosol. MAR01367 (EC 1.1.1.188, 2.5.1.18), encoded by MGST1 or GSTO2 or GSTP1 or MGST2 or GSTT2 or GSTZ1 or GSTT2B or GSTM1 or GSTM5 or GSTM3 or MGST3 or PTGES or GSTO1 or HPGDS or GSTM4 or GSTA4 or GSTA3 or GSTA5 or AKR1C3 or GSTK1 or GSTM2 or GSTA1 or GSTA2. PMID 9755286, 9755286.
- delta-12-prostaglandin J2 + GSH ⇌ S-(9-deoxy-delta9,12-PGD2)-glutathione in the cytosol. MAR01379 (EC 2.5.1.18), encoded by MGST1 or GSTO2 or GSTP1 or MGST2 or GSTT2 or GSTZ1 or GSTT2B or GSTM1 or GSTM5 or GSTM3 or MGST3 or PTGES or GSTO1 or HPGDS or GSTM4 or GSTA4 or GSTA3 or GSTA5 or GSTK1 or GSTM2 or GSTA1 or GSTA2. PMID 9755286.
- H+ + NADPH + S-(9-deoxy-delta9,12-PGD2)-glutathione ⇌ NADP+ + S-(11-OH-9-deoxy-delta9,12-PGD2)-glutathione in the cytosol. MAR01382 (EC 1.1.1.188), encoded by AKR1C3. PMID 9755286.
- 15-deoxy-prostaglandin J2 + H2O → prostaglandin J2 in the cytosol. MAR01375, no gene assigned. PMID 10200320, 8521498, 11786541. Closed in the default model.
- 15-deoxy-prostaglandin J2 + H2O → delta-12-prostaglandin J2 in the cytosol. MAR01376, no gene assigned. PMID 11786541, 8521498, 11786541, 8521498. Closed in the default model.
- 9-deoxy-delta12-PGD2 + GSH ⇌ S-(9-deoxy-delta12-PGD2)-glutathione in the cytosol. MAR01384 (EC 2.5.1.18), encoded by MGST1 or GSTO2 or GSTP1 or MGST2 or GSTT2 or GSTZ1 or GSTT2B or GSTM1 or GSTM5 or GSTM3 or MGST3 or PTGES or GSTO1 or HPGDS or GSTM4 or GSTA4 or GSTA3 or GSTA5 or GSTK1 or GSTM2 or GSTA1 or GSTA2. PMID 9755286.
- H+ + NADPH + S-(9-deoxy-delta12-PGD2)-glutathione ⇌ NADP+ + S-(11-hydroxy-9-deoxy-delta12-PGD2)-glutathione in the cytosol. MAR01387 (EC 1.1.1.188), encoded by AKR1C3. PMID 9755286.
- dihomo-gamma-linolenate + O2 → 15-HpETrE in the cytosol. MAR01388 (EC 1.13.11.33), encoded by ALOX15 or ALOX15B.
- 15(S)-HETrE + H2O ⇌ 15-HpETrE + 2 H+ in the cytosol. MAR01389, no gene assigned. PMID 10617998, 1329675.
- dihomo-gamma-linolenate + 2 O2 → prostaglandin G1 in the cytosol. MAR01390 (EC 1.14.99.1), encoded by PTGS2 or PTGS1. PMID 9115911, 9732298. Closed in the default model.
- dihomo-gamma-linolenate + 2 O2 → prostaglandin G1 in the endoplasmic reticulum. MAR01391 (EC 1.14.99.1), encoded by PTGS2 or PTGS1. PMID 9115911, 9732298.
- 2 H+ + prostaglandin G1 ⇌ H2O + prostaglandin H1 in the endoplasmic reticulum. MAR01393 (EC 1.14.99.1), encoded by PTGS2 or PTGS1.
- H2O + prostaglandin A1 → prostaglandin E1 in the cytosol. MAR01395 (EC 4.2.1.-), encoded by RPP14 or SCARF2. PMID 234423. Closed in the default model.
- prostaglandin E1 → prostaglandin H1 in the cytosol. MAR01394 (EC 5.3.99.3), encoded by PTGES3 or PTGES2 or PTGES. PMID 9732298, 9115911. Closed in the default model.
- GSH + prostaglandin A1 ⇌ S-(PGA1)-glutathione in the cytosol. MAR01398 (EC 2.5.1.18), encoded by MGST1 or GSTO2 or GSTP1 or MGST2 or GSTT2 or GSTZ1 or GSTT2B or GSTM1 or GSTM5 or GSTM3 or MGST3 or PTGES or GSTO1 or HPGDS or GSTM4 or GSTA4 or GSTA3 or GSTA5 or GSTK1 or GSTM2 or GSTA1 or GSTA2. PMID 9755286.
- prostaglandin A1 → prostaglandin C1 in the cytosol. MAR01401 (EC 5.3.3.9), no gene assigned. PMID 234423. Closed in the default model.
- prostaglandin B1 → prostaglandin C1 in the cytosol. MAR01402 (EC 5.3.3.9), no gene assigned. PMID 234423. Closed in the default model.

Genes: PTGS2, PTGS1, PTGIS, PTGES3, PTGES2, PTGES, TBXAS1, RPP14, SCARF2, AKR1C3, DHRS4, CBR1, CBR3, PTGDS, HPGDS, HPGD, FAAH, MGST1, GSTO2, GSTP1, MGST2, GSTT2, GSTZ1, GSTT2B, GSTM1, GSTM5, GSTM3, MGST3, GSTO1, GSTM4, GSTA4, GSTA3, GSTA5, GSTK1, GSTM2, GSTA1, GSTA2, ALOX15, ALOX15B

Subsystem: Prostaglandin biosynthesis